# Metabolic pathways - Mycoplasma putrefaciens Mput9231 (part 2 of 2)
KEGG pathway mput01100
Organism: Mycoplasma putrefaciens Mput9231 (Prokaryotes > Bacteria > Mycoplasmatota > Mycoplasma)
Derived from the reference map by orthology, which does not show that the pathway is active here.
Only part of this genome's gene assignments is listed here.

Further reactions
2-Oxoglutarate <=> Succinyl-CoA. 2-Oxoglutarate + CoA + NAD+ <=> Succinyl-CoA + CO2 + NADH + H+ (R08549, EC 1.2.1.105). Catalysed by dihydrolipoyl dehydrogenase: pdhD-1, pdhD-2.
GTP <=> Guanosine 3'-diphosphate 5'-triphosphate. ATP + GTP <=> AMP + Guanosine 3'-diphosphate 5'-triphosphate (R00429, EC 2.7.6.5). Catalysed by GTP diphosphokinase / guanosine-3',5'-bis(diphosphate) 3'-diphosphatase: relA (MPUT9231_4000).
Guanosine 3',5'-bis(diphosphate) <=> GDP. Guanosine 3',5'-bis(diphosphate) + H2O <=> GDP + Diphosphate (R00336, EC 3.1.7.2). Catalysed by GTP diphosphokinase / guanosine-3',5'-bis(diphosphate) 3'-diphosphatase: relA.
GDP <=> GTP. GTP + Pyruvate <=> GDP + Phosphoenolpyruvate (R00430, EC 2.7.1.40). Catalysed by pyruvate kinase: pyk.
Guanine <=> GMP. GMP + Diphosphate <=> Guanine + 5-Phospho-alpha-D-ribose 1-diphosphate (R01229, EC 2.4.2.8). Catalysed by hypoxanthine phosphoribosyltransferase: hpt-2 (MPUT9231_1480), hpt-1 (MPUT9231_1490).
Xanthine <=> Xanthosine 5'-phosphate. Xanthosine 5'-phosphate + Diphosphate <=> Xanthine + 5-Phospho-alpha-D-ribose 1-diphosphate (R02142, EC 2.4.2.8). Catalysed by hypoxanthine phosphoribosyltransferase: hpt-2, hpt-1.
Xanthosine <=> Xanthine. Xanthosine + Orthophosphate <=> Xanthine + alpha-D-Ribose 1-phosphate (R02297, EC 2.4.2.1). Catalysed by purine-nucleoside phosphorylase: deoD.
Deoxyguanosine <=> Guanine. Deoxyguanosine + Orthophosphate <=> Guanine + 2-Deoxy-D-ribose 1-phosphate (R01969, EC 2.4.2.1). Catalysed by purine-nucleoside phosphorylase: deoD.
Dihydrofolate <=> Folate. Dihydrofolate + NAD+ <=> Folate + NADH + H+ (R02235, EC 1.5.1.3). Catalysed by dihydrofolate reductase: folA.
Folate <=> Tetrahydrofolate. Tetrahydrofolate + 2 NAD+ <=> Folate + 2 NADH + 2 H+ (R00937, EC 1.5.1.3). Catalysed by dihydrofolate reductase: folA.
Tetrahydrofolate <=> 10-Formyltetrahydrofolate. L-Methionyl-tRNA + 10-Formyltetrahydrofolate <=> Tetrahydrofolate + N-Formylmethionyl-tRNA (R03940, EC 2.1.2.9). Catalysed by methionyl-tRNA formyltransferase: fmt (MPUT9231_4360).
Folate <=> Tetrahydrofolate. Tetrahydrofolate + 2 NADP+ <=> Folate + 2 NADPH + 2 H+ (R00940, EC 1.5.1.3). Catalysed by dihydrofolate reductase: folA.
Dihydrofolate <=> Folate. Dihydrofolate + NADP+ <=> Folate + NADPH + H+ (R02236, EC 1.5.1.3). Catalysed by dihydrofolate reductase: folA.
Adenosine <=> Adenine. Adenosine + Orthophosphate <=> Adenine + alpha-D-Ribose 1-phosphate (R01561, EC 2.4.2.1). Catalysed by purine-nucleoside phosphorylase: deoD.
AMP <=> Adenine. AMP + Diphosphate <=> Adenine + 5-Phospho-alpha-D-ribose 1-diphosphate (R00190, EC 2.4.2.7). Catalysed by adenine phosphoribosyltransferase: apt (MPUT9231_4010).
dATP <=> dADP. dATP + Pyruvate <=> dADP + Phosphoenolpyruvate (R01138, EC 2.7.1.40). Catalysed by pyruvate kinase: pyk.
dADP <=> dAMP. ATP + dAMP <=> ADP + dADP (R01547, EC 2.7.4.3). Catalysed by adenylate kinase: adk.
Deoxyadenosine <=> Adenine. Deoxyadenosine + Orthophosphate <=> Adenine + 2-Deoxy-D-ribose 1-phosphate (R02557, EC 2.4.2.1). Catalysed by purine-nucleoside phosphorylase: deoD.
dAMP <=> Deoxyadenosine. ATP + Deoxyadenosine <=> ADP + dAMP (R02089, EC 2.7.1.76). Catalysed by deoxyadenosine/deoxycytidine kinase: MPUT9231_3820.
L-Methionine <=> Methanethiol. L-Methionine + H2O <=> Methanethiol + Ammonia + 2-Oxobutanoate (R00654, EC 4.4.1.11). Catalysed by methionine-gamma-lyase: megL (MPUT9231_4470).
1-(5'-Phosphoribosyl)-5-amino-4-imidazolecarboxamide <=> 5-Amino-4-imidazolecarboxyamide. 1-(5'-Phosphoribosyl)-5-amino-4-imidazolecarboxamide + Diphosphate <=> 5-Amino-4-imidazolecarboxyamide + 5-Phospho-alpha-D-ribose 1-diphosphate (R04378, EC 2.4.2.7). Catalysed by adenine phosphoribosyltransferase: apt.
Hypoxanthine <=> Deoxyinosine. Deoxyinosine + Orthophosphate <=> Hypoxanthine + 2-Deoxy-D-ribose 1-phosphate (R02748, EC 2.4.2.1). Catalysed by purine-nucleoside phosphorylase: deoD.
IMP <=> Hypoxanthine. IMP + Diphosphate <=> Hypoxanthine + 5-Phospho-alpha-D-ribose 1-diphosphate (R01132, EC 2.4.2.8). Catalysed by hypoxanthine phosphoribosyltransferase: hpt-2, hpt-1.
D-Fructose 1-phosphate <=> Glycerone phosphate. D-Fructose 1-phosphate <=> Glycerone phosphate + D-Glyceraldehyde (R02568, EC 4.1.2.13). Catalysed by fructose-bisphosphate aldolase, class II: fbaA2.
D-Fructose 1-phosphate <=> D-Fructose 1,6-bisphosphate. ATP + D-Fructose 1-phosphate <=> ADP + D-Fructose 1,6-bisphosphate (R13203, EC 2.7.1.56). Catalysed by 1-phosphofructokinase: fruB (MPUT9231_7340).
D-Fructose <=> D-Fructose 1-phosphate. Protein N(pi)-phospho-L-histidine + D-Fructose <=> Protein histidine + D-Fructose 1-phosphate (R03232, EC 2.7.1.202). Catalysed by fructose PTS system EIIBC or EIIC component: fruA (MPUT9231_7350).
alpha-D-Glucose 6-phosphate <=> alpha-D-Glucose. Protein N(pi)-phospho-L-histidine + D-Glucose <=> Protein histidine + alpha-D-Glucose 6-phosphate (R02738, EC 2.7.1.199). Catalysed by sugar PTS system EIIA component: MPUT9231_1740; glucose PTS system EIICB or EIICBA component: ptsG (MPUT9231_6250); maltose/glucose PTS system EIICB component: MPUT9231_0640.
Cytidine <=> Uridine. Cytidine + H2O <=> Uridine + Ammonia (R01878, EC 3.5.4.5). Catalysed by cytidine deaminase: cdd (MPUT9231_5840).
Cytidine <=> Cytosine. Cytidine + Orthophosphate <=> Cytosine + alpha-D-Ribose 1-phosphate (R02296, EC 2.4.2.2). Catalysed by pyrimidine-nucleoside phosphorylase: deoA-1, deoA-2.
CMP <=> Cytidine. ATP + Cytidine <=> ADP + CMP (R00513, EC 2.7.1.48). Catalysed by uridine kinase: udk (MPUT9231_3770).
CMP <=> Cytidine. UTP + Cytidine <=> UDP + CMP (R00516). Catalysed by uridine kinase: udk.
CMP <=> Cytidine. GTP + Cytidine <=> GDP + CMP (R00517, EC 2.7.1.48). Catalysed by uridine kinase: udk.
CMP <=> Cytidine. dATP + Cytidine <=> dADP + CMP (R01548). Catalysed by uridine kinase: udk.
CMP <=> Cytidine. dGTP + Cytidine <=> dGDP + CMP (R02091). Catalysed by uridine kinase: udk.
CMP <=> Cytidine. dCTP + Cytidine <=> dCDP + CMP (R02371). Catalysed by uridine kinase: udk.
CMP <=> Cytidine. dUTP + Cytidine <=> dUDP + CMP (R02372). Catalysed by uridine kinase: udk.
CDP <=> CMP. ATP + CMP <=> ADP + CDP (R00512, EC 2.7.4.25). Catalysed by CMP/dCMP kinase: cmk (MPUT9231_2490).
dUDP <=> dUMP. ATP + dUMP <=> ADP + dUDP (R02098, EC 2.7.4.9). Catalysed by dTMP kinase: tmk.
dUMP <=> dCMP. dCMP + H2O <=> dUMP + Ammonia (R01663, EC 3.5.4.12). Catalysed by dCMP deaminase: dctD (MPUT9231_3590).
L-Serine <=> 5,10-Methylenetetrahydromethanopterin. L-Serine + 5,6,7,8-Tetrahydromethanopterin <=> 5,10-Methylenetetrahydromethanopterin + Glycine + H2O (R09099, EC 2.1.2.1). Catalysed by glycine hydroxymethyltransferase: glyA.
alpha-D-Ribose 1-phosphate <=> D-Ribose 5-phosphate (R01057, EC 5.4.2.2). Catalysed by phosphoglucomutase: manB.
UMP <=> Uracil. UMP + Diphosphate <=> Uracil + 5-Phospho-alpha-D-ribose 1-diphosphate (R00966, EC 2.4.2.9). Catalysed by uracil phosphoribosyltransferase: upp (MPUT9231_6690).
UMP <=> Uridine. UTP + Uridine <=> UDP + UMP (R00967). Catalysed by uridine kinase: udk.
UMP <=> Uridine. GTP + Uridine <=> GDP + UMP (R00968, EC 2.7.1.48). Catalysed by uridine kinase: udk.
UMP <=> Uridine. ITP + Uridine <=> IDP + UMP (R00970). Catalysed by uridine kinase: udk.
UMP <=> Uridine. dGTP + Uridine <=> dGDP + UMP (R01880). Catalysed by uridine kinase: udk.
UMP <=> Uridine. dTTP + Uridine <=> dTDP + UMP (R02097). Catalysed by uridine kinase: udk.
UMP <=> Uridine. dCTP + Uridine <=> dCDP + UMP (R02327). Catalysed by uridine kinase: udk.
UMP <=> Uridine. dUTP + Uridine <=> dUDP + UMP (R02332). Catalysed by uridine kinase: udk.
Thiamin diphosphate <=> Thiamin triphosphate. Thiamin diphosphate + ADP <=> Thiamin triphosphate + AMP (R11319, EC 2.7.4.3). Catalysed by adenylate kinase: adk.
Nicotinate D-ribonucleotide <=> Nicotinate. Nicotinate D-ribonucleotide + Diphosphate + ADP + Orthophosphate <=> Nicotinate + 5-Phospho-alpha-D-ribose 1-diphosphate + ATP + H2O + H+ (R01724, EC 6.3.4.21). Catalysed by nicotinate phosphoribosyltransferase: pncB (MPUT9231_5530).
Nicotinate <=> Nicotinamide. Nicotinamide + H2O <=> Nicotinate + Ammonia (R01268, EC 3.5.1.19). Catalysed by nicotinamidase/pyrazinamidase: pncA (MPUT9231_0230).
Nicotinate D-ribonucleoside <=> Nicotinate. Nicotinate D-ribonucleoside + Orthophosphate <=> Nicotinate + alpha-D-Ribose 1-phosphate + H+ (R02295, EC 2.4.2.1). Catalysed by purine-nucleoside phosphorylase: deoD.
dGDP <=> dGTP. dGTP + Pyruvate <=> dGDP + Phosphoenolpyruvate (R01858, EC 2.7.1.40). Catalysed by pyruvate kinase: pyk.
dGDP <=> dGMP. ATP + dGMP <=> ADP + dGDP (R02090, EC 2.7.4.8). Catalysed by guanylate kinase: gmk.
dCDP <=> dCMP. ATP + dCMP <=> ADP + dCDP (R01665, EC 2.7.4.25). Catalysed by CMP/dCMP kinase: cmk.
L-Alanine <=> Pyruvate. L-Alanine + NAD+ + H2O <=> Pyruvate + Ammonia + NADH + H+ (R00396, EC 1.4.1.1). Catalysed by alanine dehydrogenase: ald (MPUT9231_1960).
L-Citrulline <=> L-Arginine. L-Arginine + H2O <=> L-Citrulline + Ammonia (R00552, EC 3.5.3.6). Catalysed by arginine deiminase: arcA (MPUT9231_3730).
Thymine <=> Thymidine. Thymidine + Orthophosphate <=> Thymine + 2-Deoxy-D-ribose 1-phosphate (R01570, EC 2.4.2.2). Catalysed by pyrimidine-nucleoside phosphorylase: deoA-1, deoA-2.
Thymidine <=> dTMP. ATP + Thymidine <=> ADP + dTMP (R01567, EC 2.7.1.21). Catalysed by thymidine kinase: tdk (MPUT9231_0450).
Tetrahydrobiopterin <=> 7,8-Dihydrobiopterin. Tetrahydrobiopterin + NADP+ <=> 7,8-Dihydrobiopterin + NADPH + H+ (R11765, EC 1.5.1.3). Catalysed by dihydrofolate reductase: folA.
Propanoate <=> Propanoyl phosphate. ATP + Propanoate <=> ADP + Propanoyl phosphate (R01353, EC 2.7.2.1). Catalysed by acetate kinase: ackA.
D-Tagatose 6-phosphate <=> D-Tagatose 1,6-bisphosphate. D-Tagatose 6-phosphate + ATP <=> D-Tagatose 1,6-bisphosphate + ADP (R03236, EC 2.7.1.11). Catalysed by 6-phosphofructokinase 1: pfk.
D-Tagatose 6-phosphate <=> D-Tagatose 1,6-bisphosphate. CTP + D-Tagatose 6-phosphate <=> CDP + D-Tagatose 1,6-bisphosphate (R03237, EC 2.7.1.11). Catalysed by 6-phosphofructokinase 1: pfk.
D-Tagatose 6-phosphate <=> D-Tagatose 1,6-bisphosphate. UTP + D-Tagatose 6-phosphate <=> UDP + D-Tagatose 1,6-bisphosphate (R03238, EC 2.7.1.11). Catalysed by 6-phosphofructokinase 1: pfk.
D-Tagatose 6-phosphate <=> D-Tagatose 1,6-bisphosphate. ITP + D-Tagatose 6-phosphate <=> IDP + D-Tagatose 1,6-bisphosphate (R03239, EC 2.7.1.11). Catalysed by 6-phosphofructokinase 1: pfk.
Glycerone <=> Glycerone phosphate. Phosphoenolpyruvate + Glycerone <=> Pyruvate + Glycerone phosphate (R01012, EC 2.7.1.121). Catalysed by phosphoenolpyruvate---glycerone phosphotransferase subunit DhaK: dhaK1 (MPUT9231_6950); phosphoenolpyruvate---glycerone phosphotransferase subunit DhaL: dhaK2 (MPUT9231_6960); phosphoenolpyruvate---glycerone phosphotransferase subunit DhaM: MPUT9231_6970.
3'-Phosphoadenylyl sulfate <=> Adenylyl sulfate. 3'-Phosphoadenylyl sulfate + H2O <=> Adenylyl sulfate + Orthophosphate (R00508, EC 3.1.3.7). Catalysed by bifunctional oligoribonuclease and PAP phosphatase NrnA: MPUT9231_0440, dhh (MPUT9231_4410).
sn-Glycerol 3-phosphate <=> Glycerone phosphate. sn-Glycerol 3-phosphate + NAD+ <=> Glycerone phosphate + NADH + H+ (R00842, EC 1.1.1.94). Catalysed by glycerol-3-phosphate dehydrogenase (NAD(P)+): gpsA (MPUT9231_2510).
sn-Glycerol 3-phosphate <=> Glycerone phosphate. sn-Glycerol 3-phosphate + NADP+ <=> Glycerone phosphate + NADPH + H+ (R00844, EC 1.1.1.94). Catalysed by glycerol-3-phosphate dehydrogenase (NAD(P)+): gpsA.
sn-Glycerol 3-phosphate <=> Glycerol. ATP + Glycerol <=> ADP + sn-Glycerol 3-phosphate (R00847, EC 2.7.1.30). Catalysed by glycerol kinase: glpK (MPUT9231_1510).
CDP-diacylglycerol <=> Phosphatidylglycerophosphate. CDP-diacylglycerol + sn-Glycerol 3-phosphate <=> CMP + Phosphatidylglycerophosphate (R01801, EC 2.7.8.5). Catalysed by CDP-diacylglycerol---glycerol-3-phosphate 3-phosphatidyltransferase: pgsA (MPUT9231_0290).
Cardiolipin <=> Phosphatidylglycerol. 2 Phosphatidylglycerol <=> Cardiolipin + Glycerol (R07390, EC 2.7.8.-). Catalysed by cardiolipin synthase A/B: cls (MPUT9231_0520).
D-Glucose 6-phosphate <=> D-Fructose 6-phosphate (R00771, EC 5.3.1.9). Catalysed by glucose-6-phosphate isomerase: pgi.
Cys-Gly <=> Glycine + L-Cysteine. Cys-Gly + H2O <=> L-Cysteine + Glycine (R00899, EC 3.4.11.1). Catalysed by leucyl aminopeptidase: pepA (MPUT9231_0850).
R-S-Cysteinylglycine <=> S-Substituted L-cysteine. R-S-Cysteinylglycine + H2O <=> S-Substituted L-cysteine + Glycine (R04951, EC 3.4.11.1). Catalysed by leucyl aminopeptidase: pepA.
Deoxycytidine <=> dCMP. ATP + Deoxycytidine <=> ADP + dCMP (R01666, EC 2.7.1.74). Catalysed by deoxyadenosine/deoxycytidine kinase: MPUT9231_3820.
Nicotinamide-beta-riboside <=> Nicotinamide. Nicotinamide-beta-riboside + Orthophosphate <=> Nicotinamide + alpha-D-Ribose 1-phosphate (R02294, EC 2.4.2.1). Catalysed by purine-nucleoside phosphorylase: deoD.
Nicotinamide D-ribonucleotide <=> NAD+. ATP + Nicotinamide D-ribonucleotide <=> Diphosphate + NAD+ (R00137, EC 2.7.7.18). Catalysed by nicotinate-nucleotide adenylyltransferase: nadD.
Nicotinamide D-ribonucleotide <=> Nicotinate D-ribonucleotide. Nicotinamide D-ribonucleotide + H2O <=> Nicotinate D-ribonucleotide + Ammonia (R02322, EC 3.5.1.42). Catalysed by nicotinamide-nucleotide amidase: cinA (MPUT9231_2560).
Deoxycytidine <=> Deoxyuridine. Deoxycytidine + H2O <=> Deoxyuridine + Ammonia (R02485, EC 3.5.4.5). Catalysed by cytidine deaminase: cdd.
Deoxyuridine <=> dUMP. ATP + Deoxyuridine <=> ADP + dUMP (R02099, EC 2.7.1.21). Catalysed by thymidine kinase: tdk.
Deoxyuridine <=> Uracil. Deoxyuridine + Orthophosphate <=> Uracil + 2-Deoxy-D-ribose 1-phosphate (R02484, EC 2.4.2.2, 2.4.2.1). Catalysed by pyrimidine-nucleoside phosphorylase: deoA-1, deoA-2; purine-nucleoside phosphorylase: deoD.
beta-D-Fructose 6-phosphate <=> alpha-D-Glucose 6-phosphate. alpha-D-Glucose 6-phosphate <=> beta-D-Fructose 6-phosphate (R02740, EC 5.3.1.9). Catalysed by glucose-6-phosphate isomerase: pgi.
2-Deoxy-D-ribose 5-phosphate <=> D-Glyceraldehyde 3-phosphate. 2-Deoxy-D-ribose 5-phosphate <=> D-Glyceraldehyde 3-phosphate + Acetaldehyde (R01066, EC 4.1.2.4). Catalysed by deoxyribose-phosphate aldolase: deoC (MPUT9231_6190).
3-Mercaptolactate <=> Mercaptopyruvate. 3-Mercaptolactate + NAD+ <=> Mercaptopyruvate + NADH + H+ (R03104, EC 1.1.1.27). Catalysed by L-lactate dehydrogenase: ldh.
2',3'-Cyclic AMP <=> 3'-AMP. 2',3'-Cyclic AMP + H2O <=> 3'-AMP (R03537, EC 3.1.4.16). Catalysed by 2',3'-cyclic-nucleotide 2'-phosphodiesterase: MPUT9231_4930.
2',3'-Cyclic UMP <=> 3'-UMP. 2',3'-Cyclic UMP + H2O <=> 3'-UMP (R03538, EC 3.1.4.16). Catalysed by 2',3'-cyclic-nucleotide 2'-phosphodiesterase: MPUT9231_4930.
Carbamate <=> Carbamoyl phosphate. ATP + Carbamate <=> ADP + Carbamoyl phosphate (R01395, EC 2.7.2.2). Catalysed by carbamate kinase: arcC.
D-Allose 6-phosphate <=> D-Allulose 6-phosphate (R09030, EC 5.3.1.6). Catalysed by ribose 5-phosphate isomerase B: rpiB.
L-Selenocysteine <=> L-Alanine + Hydrogen selenide. L-Selenocysteine + Reduced acceptor <=> Hydrogen selenide + L-Alanine + Acceptor (R03599, EC 4.4.1.16). Catalysed by cysteine desulfurase / selenocysteine lyase: nifS (MPUT9231_4780).
Glutaminyl-tRNA <=> L-Glutamyl-tRNA(Gln). Glutaminyl-tRNA + L-Glutamate + Orthophosphate + ADP <=> L-Glutamyl-tRNA(Gln) + L-Glutamine + ATP + H2O (R03905, EC 6.3.5.7). Catalysed by aspartyl-tRNA(Asn)/glutamyl-tRNA(Gln) amidotransferase subunit A: gatA (MPUT9231_0990); aspartyl-tRNA(Asn)/glutamyl-tRNA(Gln) amidotransferase subunit B: gatB (MPUT9231_1000); aspartyl-tRNA(Asn)/glutamyl-tRNA(Gln) amidotransferase subunit C: gatC (MPUT9231_0980).
L-Glutamyl-tRNA(Gln) <=> L-Glutamate. ATP + L-Glutamate + tRNA(Gln) <=> AMP + Diphosphate + L-Glutamyl-tRNA(Gln) (R03651, EC 6.1.1.24). Catalysed by nondiscriminating glutamyl-tRNA synthetase: gltX.
2',3'-Cyclic CMP <=> 3'-CMP. 2',3'-Cyclic CMP + H2O <=> 3'-CMP (R03929, EC 3.1.4.16). Catalysed by 2',3'-cyclic-nucleotide 2'-phosphodiesterase: MPUT9231_4930.
L-Selenomethionine <=> Methaneselenol. L-Selenomethionine + H2O <=> Methaneselenol + Ammonia + 2-Oxobutanoate (R04770, EC 4.4.1.11). Catalysed by methionine-gamma-lyase: megL.
L-Selenomethionine <=> Selenomethionyl-tRNA(Met). ATP + L-Selenomethionine + tRNA(Met) <=> AMP + Diphosphate + Selenomethionyl-tRNA(Met) (R04773, EC 6.1.1.10). Catalysed by methionyl-tRNA synthetase: metG (MPUT9231_7020).
2',3'-Cyclic GMP <=> Guanosine 3'-phosphate. 2',3'-Cyclic GMP + H2O <=> Guanosine 3'-phosphate (R05135, EC 3.1.4.16). Catalysed by 2',3'-cyclic-nucleotide 2'-phosphodiesterase: MPUT9231_4930.
(R)-Lipoate <=> Lipoyl-AMP. ATP + (R)-Lipoate <=> Diphosphate + Lipoyl-AMP (R07770, EC 6.3.1.20). Catalysed by lipoate---protein ligase: lplA-1, lplA-2.
(R)-Lipoate <=> Enzyme N6-(lipoyl)lysine. ATP + (R)-Lipoate + [Lipoyl-carrier protein]-L-lysine <=> Protein N6-(lipoyl)lysine + AMP + Diphosphate (R11143, EC 6.3.1.20). Catalysed by lipoate---protein ligase: lplA-1, lplA-2.
Acyl-[acyl-carrier protein] <=> Acyl phosphate. Acyl-[acyl-carrier protein] + Orthophosphate <=> Acyl phosphate + Acyl-carrier protein (R12240, EC 2.3.1.274). Catalysed by phosphate acyltransferase: plsX (MPUT9231_5250).
(R)-Lipoate <=> Lipoylprotein. ATP + (R)-Lipoate + Glycine cleavage system H <=> Lipoylprotein + AMP + Diphosphate (R12433, EC 6.3.1.20). Catalysed by lipoate---protein ligase: lplA-1, lplA-2.
Dihydrolipoate <=> Dihydrolipoyl-AMP. ATP + Dihydrolipoate <=> Dihydrolipoyl-AMP + Diphosphate (R12434). Catalysed by lipoate---protein ligase: lplA-1, lplA-2.

Other genes on the map
atpB (MPUT9231_6670): F-type H+-transporting ATPase subunit a [K02108]
atpF (MPUT9231_6650): F-type H+-transporting ATPase subunit b [K02109]
atpE (MPUT9231_6660): F-type H+-transporting ATPase subunit c [K02110]
atpA (MPUT9231_4060): F-type H+/Na+-transporting ATPase subunit alpha [K02111; EC 7.1.2.2, 7.2.2.1]
atpA (MPUT9231_6630): F-type H+/Na+-transporting ATPase subunit alpha [K02111; EC 7.1.2.2, 7.2.2.1]
atpD (MPUT9231_4050): F-type H+/Na+-transporting ATPase subunit beta [K02112; EC 7.1.2.2, 7.2.2.1]
atpD (MPUT9231_6610): F-type H+/Na+-transporting ATPase subunit beta [K02112; EC 7.1.2.2, 7.2.2.1]
atpH (MPUT9231_6640): F-type H+-transporting ATPase subunit delta [K02113]
atpC (MPUT9231_6600): F-type H+-transporting ATPase subunit epsilon [K02114]
atpG (MPUT9231_6620): F-type H+-transporting ATPase subunit gamma [K02115]

Modules complete in this genome
Glycolysis, core module involving three-carbon compounds (M00002)
PRPP biosynthesis, ribose-5P => PRPP (M00005)
F-type ATPase, prokaryotes and chloroplasts (M00157)
Phosphate acetyltransferase-acetate kinase pathway, acetyl-CoA => acetate (M00579)
